# Quorum sensing - Caballeronia sp. NK8
KEGG pathway cabk02024
Organism: Caballeronia sp. NK8 (Prokaryotes > Bacteria > Betaproteobacteria > Caballeronia)
The steps and any description are KEGG's general ones. This genome's genes are matched to them by orthology.
Class: Cellular Processes > Cellular community - prokaryotes

Quorum sensing (QS) is a regulatory system that allows bacteria to share information about cell density and adjust gene expression accordingly. All QS bacteria produce and release chemical signal molecules called autoinducers (AIs) that increase in concentration as a function of cell density. The most commonly studied AIs belong to one of the following three categories: acylated homoserine lactones, also referred to as AI-1, used by Gram-negative bacteria; peptide signals, used by Gram-positive bacteria; and AI-2, used by both Gram-negative and Gram-positive bacteria. QS can be divided into at least 4 steps: production of AIs by the bacterial cell; release of AIs, either actively or passively, into the surrounding environment; recognition of AIs by specific receptors; and leading to changes in gene regulation once they exceed a threshold concentration. The processes controlled by QS include virulence, competence, conjugation, antibiotic production, motility, sporulation, and biofilm formation.

## Interactions and regulation (reference wiring, genes placed by orthology)
- Key: -> activation, -| inhibition, => induced expression, =| repressed expression, --- binding, -+- dissociation, ..> indirect effect, -/- lost interaction, ... state change.
- NK8_71920 [qseC] -> kdpE (phosphorylation)
- NK8_09200 [qsmR] => flhC; flhD/NK8_69900 [flhD]/NK8_84940 [flhD]

## Genes
- hfq (NK8_16040): RNA chaperone Hfq [K03666]
- hfq (NK8_46130): RNA chaperone Hfq [K03666]
- NK8_24420: anthranilate synthase component I [K01657; EC 4.1.3.27]
- NK8_24430: gamma-glutamyl-gamma-aminobutyrate hydrolase family protein [K01658; EC 4.1.3.27]
- NK8_21930: glycosyltransferase family 2 protein [K12990; EC 2.4.1.-]
- aroG (NK8_03670): 3-deoxy-7-phosphoheptulonate synthase AroG [K01626; EC 2.5.1.54]
- NK8_61390: 3-deoxy-7-phosphoheptulonate synthase [K01626; EC 2.5.1.54]
- NK8_71920: two-component sensor histidine kinase [K07645; EC 2.7.13.3]
- flhD (NK8_01190): flagellar transcriptional regulator FlhD [K02403]
- flhD (NK8_35650): flagellar transcriptional regulator FlhD [K02403]
- NK8_69900: flagellar transcriptional regulator FlhD [K02403]
- NK8_84940: flagellar transcriptional regulator FlhD [K02403]
- flhC (NK8_01200): flagellar transcriptional regulator FlhC [K02402]
- flhC (NK8_35660): flagellar transcriptional regulator FlhC [K02402]
- flhC (NK8_69890): flagellar transcriptional regulator FlhC [K02402]
- flhC (NK8_84930): flagellar transcriptional regulator FlhC [K02402]
- kdpE (NK8_09150): two-component system response regulator KdpE [K07667]
- NK8_74280: VirB3 family type IV secretion system protein [K20529]
- NK8_85490: hypothetical protein [K20529]
- NK8_74270: type IV secretion system protein VirB4 [K20530; EC 7.4.2.8]
- NK8_85480: type IV secretion system protein VirB4 [K20530; EC 7.4.2.8]
- NK8_74260: type VI secretion protein [K20266]
- NK8_85470: type VI secretion protein [K20266]
- NK8_75380: type VI secretion protein [K20531]
- NK8_86290: type VI secretion protein [K20531]
- NK8_75370: TrbG/VirB9 family P-type conjugative transfer protein [K20532]
- NK8_86280: TrbG/VirB9 family P-type conjugative transfer protein [K20532]
- NK8_75360: TrbI/VirB10 family protein [K20533]
- NK8_86270: TrbI/VirB10 family protein [K20533]
- NK8_33710: extracellular solute-binding protein [K02055]
- NK8_35290: extracellular solute-binding protein [K02055]
- NK8_45240: extracellular solute-binding protein [K02055]
- NK8_46880: extracellular solute-binding protein [K02055]
- NK8_57150: ABC transporter substrate-binding protein [K02055]
- NK8_69340: ABC transporter substrate-binding protein [K02055]
- NK8_76630: extracellular solute-binding protein [K02055]
- NK8_78650: ABC transporter substrate-binding protein [K02055]
- NK8_80200: extracellular solute-binding protein [K02055]
- NK8_81330: ABC transporter substrate-binding protein [K02055]
- NK8_33690: ABC transporter permease subunit [K02053]
- NK8_35320: ABC transporter permease subunit [K02053]
- NK8_45220: ABC transporter permease subunit [K02053]
- NK8_46900: ABC transporter permease subunit [K02053]
- NK8_57110: ABC transporter permease [K02053]
- NK8_69320: ABC transporter permease subunit [K02053, K02054]
- NK8_76650: ABC transporter permease subunit [K02053]
- NK8_78620: ABC transporter permease subunit [K02053]
- NK8_80230: ABC transporter permease [K02053]
- NK8_81350: ABC transporter permease [K02053]
- NK8_33700: ABC transporter permease [K02054]
- NK8_35310: ABC transporter permease subunit [K02054]
- NK8_45230: ABC transporter permease subunit [K02054]
- NK8_46890: ABC transporter permease subunit [K02054]
- NK8_57100: ABC transporter permease [K02054]
- NK8_76640: ABC transporter permease subunit [K02054]
- NK8_78610: ABC transporter permease subunit [K02054]
- NK8_80220: ABC transporter permease subunit [K02054]
- NK8_81340: ABC transporter permease [K02054]
- NK8_33720: ATP-binding cassette domain-containing protein [K02052]
- NK8_35300: ATP-binding cassette domain-containing protein [K02052]
- NK8_45210: ATP-binding cassette domain-containing protein [K02052]
- NK8_46870: ATP-binding cassette domain-containing protein [K02052]
- NK8_57090: ABC transporter ATP-binding protein [K02052]
- NK8_69330: ABC transporter ATP-binding protein [K02052]
- NK8_76660: ATP-binding cassette domain-containing protein [K02052]
- NK8_78580: polyamine ABC transporter ATP-binding protein [K02052]
- NK8_80210: ATP-binding cassette domain-containing protein [K02052]
- NK8_81320: ABC transporter ATP-binding protein [K02052]
- NK8_01500: ABC transporter substrate-binding protein [K01999]
- NK8_06260: branched-chain amino acid ABC transporter substrate-binding protein [K01999]
- NK8_06420: ABC transporter substrate-binding protein [K01999]
- NK8_17770: ABC transporter substrate-binding protein [K01999]
- NK8_27600: ABC transporter substrate-binding protein [K01999]
- NK8_27840: ABC transporter substrate-binding protein [K01999]
- NK8_27850: ABC transporter substrate-binding protein [K01999]
- NK8_27880: ABC transporter substrate-binding protein [K01999]
- NK8_28680: branched-chain amino acid ABC transporter substrate-binding protein [K01999]
- NK8_29970: ABC transporter substrate-binding protein [K01999]
- NK8_36620: ABC transporter substrate-binding protein [K01999]
- NK8_39100: ABC transporter substrate-binding protein [K01999]
- NK8_45110: ABC transporter substrate-binding protein [K01999]
- NK8_50100: transporter substrate-binding protein [K01999]
- NK8_54590: ABC transporter substrate-binding protein [K01999]
- NK8_57160: branched-chain amino acid ABC transporter substrate-binding protein [K01999]
- NK8_60180: ABC transporter substrate-binding protein [K01999]
- NK8_61460: ABC transporter substrate-binding protein [K01999]
- NK8_69360: ABC transporter substrate-binding protein [K01999]
- NK8_76280: ABC transporter substrate-binding protein [K01999]
- NK8_77830: ABC transporter substrate-binding protein [K01999]
- NK8_81180: ABC transporter substrate-binding protein [K01999]
- NK8_06270: branched-chain amino acid ABC transporter permease [K01997]
- NK8_19020: branched-chain amino acid ABC transporter permease [K01997]
- NK8_27830: branched-chain amino acid ABC transporter permease [K01997]
- NK8_27870: branched-chain amino acid ABC transporter permease [K01997]
- NK8_36610: branched-chain amino acid ABC transporter permease [K01997]
- NK8_39130: ABC transporter permease [K01997, K01998]
- NK8_60170: branched-chain amino acid ABC transporter permease [K01997]
- NK8_61450: branched-chain amino acid ABC transporter permease [K01997]
- NK8_76310: ABC transporter permease [K01997, K01998]
- NK8_77870: branched-chain amino acid ABC transporter permease [K01997]
- NK8_06280: ABC transporter ATP-binding protein [K01998]
- NK8_19010: branched-chain amino acid ABC transporter permease [K01995, K01998]
- NK8_27820: branched-chain amino acid ABC transporter ATP-binding protein/permease [K01995, K01998]
- NK8_27860: branched-chain amino acid ABC transporter permease [K01998]
- NK8_36600: ATP-binding cassette domain-containing protein [K01995, K01998]
- NK8_60160: branched-chain amino acid ABC transporter permease [K01998]
- NK8_61440: branched-chain amino acid ABC transporter permease [K01998]
- NK8_69380: branched-chain amino acid ABC transporter ATP-binding protein/permease [K01995, K01998]
- NK8_77880: branched-chain amino acid ABC transporter permease [K01998]
- NK8_06290: ABC transporter ATP-binding protein [K01995]
- NK8_19000: ATP-binding cassette domain-containing protein [K01995]
- NK8_27900: ABC transporter ATP-binding protein [K01995]
- NK8_39120: ATP-binding cassette domain-containing protein [K01995]
- NK8_46360: hypothetical protein [K01995]
- NK8_60150: ATP-binding cassette domain-containing protein [K01995]
- NK8_76300: ATP-binding cassette domain-containing protein [K01995]
- NK8_77850: ATP-binding cassette domain-containing protein [K01995]
- NK8_06300: ATP-binding cassette domain-containing protein [K01996]
- NK8_18990: ATP-binding cassette domain-containing protein [K01996]
- NK8_27810: ATP-binding cassette domain-containing protein [K01996]
- NK8_27890: ATP-binding cassette domain-containing protein [K01996]
- NK8_36590: ATP-binding cassette domain-containing protein [K01996]
- NK8_39110: ABC transporter ATP-binding protein [K01996]
- NK8_46350: ATP-binding cassette domain-containing protein [K01996]
- NK8_60140: ATP-binding cassette domain-containing protein [K01996]
- NK8_69390: ABC transporter ATP-binding protein [K01996]
- NK8_76290: ATP-binding cassette domain-containing protein [K01996]
- NK8_77860: ATP-binding cassette domain-containing protein [K01996]
- NK8_16730: AMP-binding protein [K01897; EC 6.2.1.3]
- NK8_24240: long-chain fatty acid--CoA ligase [K01897; EC 6.2.1.3]
- NK8_05690: transcriptional repressor [K09823]
- NK8_09200: helix-turn-helix domain-containing protein [K20329]
- ribA (NK8_38700): GTP cyclohydrolase II [K01497; EC 3.5.4.25]
- ribD (NK8_07860): bifunctional diaminohydroxyphosphoribosylaminopyrimidine deaminase/5-amino-6-(5-phosphoribosylamino)uracil reductase RibD [K11752; EC 3.5.4.26, 1.1.1.193]
- NK8_05560: efflux transporter outer membrane subunit [K18139]
- NK8_05590: efflux transporter outer membrane subunit [K18139]
- NK8_10540: efflux transporter outer membrane subunit [K18139]
- NK8_16850: efflux transporter outer membrane subunit [K18139]
- NK8_28210: efflux transporter outer membrane subunit [K18139]
- NK8_36790: efflux transporter outer membrane subunit [K18139]
- NK8_44770: efflux transporter outer membrane subunit [K18139]
- NK8_54520: efflux transporter outer membrane subunit [K18139]
- NK8_65580: efflux transporter outer membrane subunit [K18139]
- NK8_68700: efflux transporter outer membrane subunit [K18139]
- NK8_37260: peptide ABC transporter substrate-binding protein [K15580]
- oppB (NK8_37250): oligopeptide ABC transporter permease OppB [K15581]
- NK8_37240: ABC transporter permease subunit [K15582]
- NK8_37230: ATP-binding cassette domain-containing protein [K15583]
- NK8_56010: ATP-binding cassette domain-containing protein [K15583]
- oppF (NK8_37220): murein tripeptide/oligopeptide ABC transporter ATP binding protein OppF [K10823]
- NK8_05980: ABC transporter substrate-binding protein [K02035]
- NK8_11810: ABC transporter substrate-binding protein [K02035]
- NK8_48830: ABC transporter substrate-binding protein [K02035]
- NK8_57430: ABC transporter substrate-binding protein [K02035]
- NK8_78440: ABC transporter substrate-binding protein [K02035]
- NK8_78490: ABC transporter substrate-binding protein [K02035]
- NK8_05970: ABC transporter permease subunit [K02033]
- NK8_11820: ABC transporter permease [K02033]
- NK8_48820: ABC transporter permease subunit [K02033]
- NK8_56030: ABC transporter permease [K02033]
- NK8_57420: ABC transporter permease subunit [K02033]
- NK8_78500: ABC transporter permease subunit [K02033]
- NK8_05960: ABC transporter permease subunit [K02034]
- NK8_11830: ABC transporter permease subunit [K02034]
- NK8_48810: ABC transporter permease subunit [K02034]
- NK8_56020: ABC transporter permease subunit [K02034]
- NK8_57410: ABC transporter permease subunit [K02034]
- NK8_78510: ABC transporter permease subunit [K02034]
- NK8_05950: dipeptide ABC transporter ATP-binding protein [K02031, K02032]
- NK8_11840: ATP-binding cassette domain-containing protein [K02031]
- NK8_78520: dipeptide ABC transporter ATP-binding protein [K02031, K02032]
- NK8_11850: ATP-binding cassette domain-containing protein [K02032]
- NK8_56000: ATP-binding cassette domain-containing protein [K02032]
- yidC (NK8_29180): membrane protein insertase YidC [K03217]
- secE (NK8_25940): preprotein translocase subunit SecE [K03073]
- secG (NK8_17720): preprotein translocase subunit SecG [K03075]
- secY (NK8_25600): preprotein translocase subunit SecY [K03076]
- yajC (NK8_03500): preprotein translocase subunit YajC [K03210]
- secA (NK8_24030): preprotein translocase subunit SecA [K03070; EC 7.4.2.8]
- ftsY (NK8_02280): signal recognition particle-docking protein FtsY [K03110]
- secB (NK8_01950): protein-export chaperone SecB [K03071]
- ffh (NK8_23810): signal recognition particle protein [K03106; EC 3.6.5.4]
- NK8_40450: phospholipase C, phosphocholine-specific [K01114; EC 3.1.4.3]
- NK8_60000: phosphoesterase [K01114; EC 3.1.4.3]
- NK8_81690: phospholipase C, phosphocholine-specific [K01114; EC 3.1.4.3]

## Compounds on the reference map, across all species
Oxygen; Orthophosphate; Sulfate; Succinate semialdehyde; 4-Aminobutanoate; L-Noradrenaline; L-Adrenaline; L-Fucose; N-Butyryl-L-homoserine lactone; N-(3-Oxooctanoyl)homoserine lactone; N-Heptanoylhomoserine lactone; N-(3-Hydroxy-7-cis-tetradecenoyl)homoserine lactone; 2-Heptyl-3-hydroxy-quinolone; AI-2; 3',5'-Cyclic diGMP; CAI-1; N-Acyl-L-homoserine lactone; cis-11-Methyl-2-dodecenoic acid; 2-Heptyl-4(1H)-quinolone; N-(4-Coumaroyl)-L-homoserine lactone; (4S)-4-Hydroxy-5-phosphooxypentane-2,3-dione; N-(3-Hydroxybutanoyl)-L-homoserine lactone; N-Hexanoyl-L-homoserine lactone; N-(3-Oxohexanoyl)-L-homoserine lactone; N-Octanoyl-L-homoserine lactone; N-3-Hydroxyoctanoyl-L-homoserine lactone; N-3-Oxo-dodecanoyl-L-homoserine lactone; cis-2-Dodecenoic acid; AIP-1; CSP; CSP; Blp; SHP2; SHP3; cCF10; iCF10; cAD1; iAD1; ComX pheromone; PhrA pentapeptide; PhrC pentapeptide; PhrE pentapeptide; PhrF pentapeptide; PhrG pentapeptide; PhrH pentapeptide; PhrK pentapeptide; NprX peptide; PapR peptide; AIP-2; AIP-3; AIP-4; AgrD peptide; AgrD1 peptide; GBAP; R-THMF

## Related pathways
- Flagellar assembly
